glycogen degradation II in an organism or community that the file does not name
Subsystem of output_orthofinder_from_ec042 (PaulineGHG/aucomana), a genome-scale metabolic model of an organism or community that the file does not name. It holds 5 reactions and 5 genes.

1. Glucokinase (GLUCOKIN-RXN)
   D-glucopyranose + ATP -> D-glucopyranose 6-phosphate + ADP + H+  (cytosol)
   Genes: ECIAI1_2454

2. phosphoglucomutase (PHOSPHOGLUCMUT-RXN)
   α-D-glucopyranose 1-phosphate <-> D-glucopyranose 6-phosphate  (cytosol)
   Genes: ECIAI1_0667

3. maltodextrin phosphorylase (GLYCOPHOSPHORYL-RXN)
   a glycogen + phosphate -> an α-limit dextrin + α-D-glucopyranose 1-phosphate  (cytosol)
   Genes: (ECIAI1_3561) or (ECIAI1_3574)

4. 4-alpha-glucanotransferase (RXN-19947)
   an α-limit dextrin -> a debranched α-limit dextrin  (cytosol)
   Genes: ECIAI1_3560

5. maltodextrin phosphorylase (RXN-9025)
   a debranched α-limit dextrin + phosphate -> α-D-glucopyranose 1-phosphate  (cytosol)
   Genes: (ECIAI1_3561) or (ECIAI1_3574)

Genes: ECIAI1_2454, ECIAI1_3561, ECIAI1_3574, ECIAI1_0667, ECIAI1_3560